One subsystem of AGORA2 Enterococcus faecium LCT EF90, a genome-scale metabolic model of Enterococcus faecium LCT EF90, version 2.01: 5 reactions and 12 genes.

1. CDP-3,6-dideoxy-D-glucose 2-epimerase
   CDP-3,6-dideoxy-D-glucose <=> CDP-3,6-dideoxy-D-mannose  (cytosol)
   Genes: W75_RS0111950 or WP_016628559.1

2. Glucose-1-Phosphate Thymidylyltransferase, EC 2.7.7.24
   dTTP + D-Glucose 1-phosphate + H+ => dTDP-glucose(2-) + Diphosphate  (cytosol)
   Genes: WP_002292884.1 or W75_RS0111270
   MetaNetX MNXR69063

3. DTDPglucose 4, 6-Dehydratase, EC 4.2.1.46
   dTDP-glucose(2-) => dTDP-4-dehydro-6-deoxy-alpha-D-glucose(2-) + H2O  (cytosol)
   Genes: WP_002335543.1 or W75_RS0111260
   MetaNetX MNXR5009

4. ADP:D-ribose-5-phosphate adenylyltransferase
   ADP + H+ + alpha-D-Ribose 5-phosphate <=> ADPribose + phosphate  (cytosol)
   Genes: WP_016853343.1 or W75_RS0111180 or W75_RS0111935 or tagD [WP_002315323.1]

5. ATP:D-ribose-5-phosphate 1-phosphotransferase
   ATP + alpha-D-Ribose 5-phosphate <=> ADP + H+ + D-Ribose 1,5-bisphosphate  (cytosol)
   Genes: W75_RS0107610 or WP_002291517.1

Genes: W75_RS0111950, WP_016628559.1, WP_002292884.1, W75_RS0111270, WP_016853343.1, W75_RS0111180, W75_RS0111935, tagD, W75_RS0107610, WP_002291517.1, WP_002335543.1, W75_RS0111260

Subsystem: Nucleotide sugar metabolism